One subsystem of nonGapfilledEcoliModel (Tjmoutinho/CANYUNs), a genome-scale metabolic model of an organism or community that the file does not name: 16 reactions and 17 genes.
The model file names no subsystems; reactions are grouped by the subsystem or pathway that their identifiers have in BiGG, VMH, KEGG or MetaCyc, so a group may be only a fragment of its pathway.

reaction | equation | compartment | EC | gene rule | PMID
Homoserine O-succinyltransferase | L-Homoserine + Succinyl-CoA -> CoA + O-Succinyl-L-homoserine | cytosol | 2.3.1.46 | fig_511145_12_peg_4125_b4013_VBIEscCol129921_4125_ | -
O-succinylhomoserine lyase (L-cysteine) | L-Cysteine + O-Succinyl-L-homoserine -> L-Cystathionine + H+ + Succinate | cytosol | 2.5.1.48 | fig_511145_12_peg_4059_b3939_VBIEscCol129921_4059_ | -
Cystathionine b-lyase | L-Cystathionine + H2O -> L-Homocysteine + Ammonium + Pyruvate | cytosol | 4.4.1.8 | fig_511145_12_peg_1693_b1622_VBIEscCol129921_1693_ or fig_511145_12_peg_3102_b3008_VBIEscCol129921_3102_ | -
Homocysteine S-methyltransferase | S-Adenosyl-L-methionine + L-Homocysteine -> S-Adenosyl-L-homocysteine + H+ + L-Methionine | cytosol | 2.1.1, 2.1.1.10 | fig_511145_12_peg_264_b0261_VBIEscCol129921_0264_ | -
S-adenosylhomocysteine nucleosidase | S-Adenosyl-L-homocysteine + H2O -> Adenine + S-Ribosyl-L-homocysteine | cytosol | 3.2.2.9 | fig_511145_12_peg_165_b0159_VBIEscCol129921_0165_ | -
S-ribosylhomocysteine cleavage enzyme | S-Ribosyl-L-homocysteine -> 4,5-dihydroxy-2,3-pentanedione + L-Homocysteine | cytosol | 4.4.1.21 | fig_511145_12_peg_2781_b2687_VBIEscCol129921_2781_ | -
4,5-dihydroxy-2,3-pentanedione cyclization (spontaneous) | 4,5-dihydroxy-2,3-pentanedione -> H2O + 4-hydroxy-5-methyl-3(2H)-furanone | cytosol | - | none (spontaneous) | -
Homocysteine Methyltransferase | L-Homocysteine + S-Methyl-L-methionine -> H+ + 2 L-Methionine | cytosol | 2.1.1.10 | fig_511145_12_peg_264_b0261_VBIEscCol129921_0264_ | -
Methionine adenosyltransferase | ATP + H2O + L-Methionine -> S-Adenosyl-L-methionine + Phosphate + Diphosphate | cytosol | 2.5.1.6 | fig_511145_12_peg_3035_b2942_VBIEscCol129921_3035_ | -
Cytosine 5 methyltransferase | S-Adenosyl-L-methionine + Cytosine <-> 5-Methylcytosine + S-Adenosyl-L-homocysteine + H+ | cytosol | 2.1.1.37 | - | -
Methionine g lyase | H2O + L-Methionine -> 2-Oxobutanoate + Methanethiol + Ammonium | cytosol | 4.4.1.11 | fig_511145_12_peg_3469_b3376_VBIEscCol129921_3469_ | -
Methionine oxidation 2 (spontaneous) | Hydrogen peroxide + L-Methionine -> H2O + L-methionine-R-sulfoxide | cytosol | - | none (spontaneous) | -
L-methionine-R-sulfoxide reductase | L-methionine-R-sulfoxide + Reduced thioredoxin -> H2O + L-Methionine + Oxidized thioredoxin | cytosol | 1.8.4.14 | fig_511145_12_peg_2685_b2582_VBIEscCol129921_2685_ or fig_511145_12_peg_3896_b3781_VBIEscCol129921_3896_ or fig_511145_12_peg_513_b0492_VBIEscCol129921_0513_ or (fig_511145_12_peg_1851_b1778_VBIEscCol129921_1851_ and fig_511145_12_peg_2685_b2582_VBIEscCol129921_2685_) or (fig_511145_12_peg_1851_b1778_VBIEscCol129921_1851_ and fig_511145_12_peg_3896_b3781_VBIEscCol129921_3896_) | -
Methionine synthase | 5-Methyltetrahydrofolate + L-Homocysteine -> H+ + L-Methionine + 5,6,7,8-Tetrahydrofolate | cytosol | 2.1.1.13 | fig_511145_12_peg_3945_b3829_VBIEscCol129921_3945_ or fig_511145_12_peg_4132_b4019_VBIEscCol129921_4132_ | -
METS | 5-Methyltetrahydrofolate + L-Homocysteine -> L-Methionine + 5,6,7,8-Tetrahydrofolate | cytosol | 2.1.1.13 | fig_511145_12_peg_3945_b3829_VBIEscCol129921_3945_ or fig_511145_12_peg_4132_b4019_VBIEscCol129921_4132_ | -
L-methionine-S-oxide reductase | L-Methionine Sulfoxide + Reduced thioredoxin -> H2O + L-Methionine + Oxidized thioredoxin | cytosol | 1.8.4.13, 1.8.4.14 | fig_511145_12_peg_3896_b3781_VBIEscCol129921_3896_ or fig_511145_12_peg_513_b0492_VBIEscCol129921_0513_ or (fig_511145_12_peg_2685_b2582_VBIEscCol129921_2685_ and fig_511145_12_peg_3664_b3551_VBIEscCol129921_3664_) or (fig_511145_12_peg_2685_b2582_VBIEscCol129921_2685_ and fig_511145_12_peg_4351_b4219_VBIEscCol129921_4351_) or (fig_511145_12_peg_3664_b3551_VBIEscCol129921_3664_ and fig_511145_12_peg_3896_b3781_VBIEscCol129921_3896_) or (fig_511145_12_peg_3896_b3781_VBIEscCol129921_3896_ and fig_511145_12_peg_4351_b4219_VBIEscCol129921_4351_) | -

Genes: fig_511145_12_peg_165_b0159_VBIEscCol129921_0165_, fig_511145_12_peg_1693_b1622_VBIEscCol129921_1693_, fig_511145_12_peg_3102_b3008_VBIEscCol129921_3102_, fig_511145_12_peg_264_b0261_VBIEscCol129921_0264_, fig_511145_12_peg_4125_b4013_VBIEscCol129921_4125_, fig_511145_12_peg_3035_b2942_VBIEscCol129921_3035_, fig_511145_12_peg_3469_b3376_VBIEscCol129921_3469_, fig_511145_12_peg_3945_b3829_VBIEscCol129921_3945_, fig_511145_12_peg_4132_b4019_VBIEscCol129921_4132_, fig_511145_12_peg_3896_b3781_VBIEscCol129921_3896_, fig_511145_12_peg_513_b0492_VBIEscCol129921_0513_, fig_511145_12_peg_2685_b2582_VBIEscCol129921_2685_, fig_511145_12_peg_3664_b3551_VBIEscCol129921_3664_, fig_511145_12_peg_4351_b4219_VBIEscCol129921_4351_, fig_511145_12_peg_1851_b1778_VBIEscCol129921_1851_, fig_511145_12_peg_2781_b2687_VBIEscCol129921_2781_, fig_511145_12_peg_4059_b3939_VBIEscCol129921_4059_

Subsystem: Methionine Metabolism